superpathway of chorismate metabolism in Frondihabitans sp. Leaf304
Subsystem of Frondihabitans sp. Leaf304 (dtriadis/ModelSEEDpy), a genome-scale metabolic model of Frondihabitans sp. Leaf304. It holds 3 reactions and 3 genes.
The model file names no subsystems; reactions are grouped by the subsystem or pathway that their identifiers have in BiGG, VMH, KEGG or MetaCyc, so a group may be only a fragment of its pathway.

reaction | equation | compartment | EC | gene rule | PMID
1,4-dihydroxy-2-naphthoate octaprenyltransferase | 1-4-Dihydroxy-2-naphthoate + Farnesylfarnesylgeraniol => CO2 + PPi + 2-Demethylmenaquinol 8 | cytosol | 2.5.1.74 | ASF54_RS05695 | -
S-adenosylmethione:2-demthylmenaquinole methyltransferase (menaquinone 8) | S-Adenosyl-L-methionine + 2-Demethylmenaquinol 8 <=> S-Adenosyl-homocysteine + H+ + Menaquinol 8 | cytosol | 2.1.1.163 | ASF54_RS05665 | -
GTP 7,8-8,9-dihydrolase | H2O + GTP => Formate + H+ + 7,8-Dihydroneopterin 3'-triphosphate | cytosol | 3.5.4.16 | ASF54_RS08780 | -